One subsystem of m9-EX_fru_e:10.0Context_Model (extrevaro/e-merlin), a genome-scale metabolic model of Escherichia coli str. K-12 substr. MG1655: 3 reactions and 4 genes.
The model file names no subsystems; reactions are grouped by the subsystem or pathway that their identifiers have in BiGG, VMH, KEGG or MetaCyc, so a group may be only a fragment of its pathway.

reaction | equation | compartment | EC | gene rule | PMID
Glutamine synthetase | ATP C10H12N5O13P3 + L-Glutamate + Ammonium → ADP C10H12N5O10P2 + L-Glutamine + H+ + Phosphate | cytosol | 6.3.1.2 | puuA or glnA | -
Glutamate dehydrogenase (NADP) | L-Glutamate + H2O + NADP+ ⇌ 2-Oxoglutarate + H+ + NADPH + Ammonium | cytosol | 1.4.1.13, 1.4.1.3, 1.4.1.4 | gdhA | -
Glutaminase | L-Glutamine + H2O → L-Glutamate + Ammonium | periplasm | 1.4.1.13, 1.4.7.1, 3.5.1.2 | ansB | -

Genes: puuA, glnA, gdhA, ansB

Subsystem: Glutamate metabolism